One subsystem of SRR9222209.asm1 (Gibbons-Lab/2021_microbiome_course_data), a genome-scale metabolic model of an organism or community that the file does not name: 21 reactions and 20 genes.
The model file names no subsystems; reactions are grouped by the subsystem or pathway that their identifiers have in BiGG, VMH, KEGG or MetaCyc, so a group may be only a fragment of its pathway.

- ADP [cytosol] + 4 H+ [periplasm] + Phosphate [cytosol] <-> ATP [cytosol] + H2O [cytosol] + 3 H+ [cytosol]. ATP synthase (four protons for one ATP) (periplasm) (EC 3.6.3.14), encoded by (k141_9_11 and k141_9_15 and k141_9_16) or (k141_9_11 and k141_9_16 and k141_9_17) or (k141_9_11 and k141_9_15 and k141_9_16 and k141_9_17).
- ATP [cytosol] + Calcium [extracellular space] + H2O [cytosol] -> ADP [cytosol] + Calcium [cytosol] + H+ [cytosol] + Phosphate [cytosol]. Calcium transport via ABC system (EC 3.6.3.8), encoded by k141_76_42 or k141_93_18.
- 2 H+ [cytosol] + 0.5 O2 [cytosol] + Ubiquinol-8 [cytosol] -> H2O [cytosol] + 2 H+ [extracellular space] + Ubiquinone-8 [cytosol]. Cytochrome oxidase bd (ubiquinol-8: 2 protons), encoded by k141_15_9.
- 4 H+ [cytosol] + NADH [cytosol] + Ubiquinone-8 [cytosol] -> 3 H+ [periplasm] + NAD+ [cytosol] + Ubiquinol-8 [cytosol]. NADH dehydrogenase (ubiquinone-8 & 3 protons) (periplasm) (EC 1.6.5.3), encoded by k141_87_124.
- H+ + NADH + Ubiquinone-8 -> NAD+ + Ubiquinol-8 in the cytosol. NADH dehydrogenase (ubiquinone-8 ), encoded by k141_87_124.
- NAD+ + NADPH -> NADH + NADP+ in the cytosol. NAD transhydrogenase (EC 1.6.1.1, 1.6.1.2, 1.6.1.3), encoded by k141_119_79.
- 5 H+ + 3 NADH + Nitrite -> 2 H2O + 3 NAD+ + Ammonium in the cytosol. Nitrite Reductase (NADH) (EC 1.7.1.15, 1.7.1.4), encoded by k141_131_244 or k141_87_32.
- ATP + Phosphate -> ADP + Diphosphate in the cytosol. Polyphosphate kinase, encoded by k141_15_14 or k141_28_34.
- ATP + Diphosphate -> ADP + Inorganic triphosphate in the cytosol. Polyphosphate kinase, encoded by k141_15_14 or k141_28_34.
- Ubiquinol-8 [cytosol] + Tetrathionate [periplasm] -> 2 H+ [periplasm] + Ubiquinone-8 [cytosol] + 2 Thiosulfate [periplasm]. Tetrathionate Dehydrogenase ubiquinone 8  periplasm, encoded by k141_87_33.
- H+ + NADPH + Oxidized thioredoxin -> NADP+ + Reduced thioredoxin in the cytosol. Thioredoxin reductase (NADPH) (EC 1.6.4.5, 1.8.1.9), encoded by k141_109_17 or k141_120_8 or k141_123_45 or k141_123_46 or (k141_109_17 and k141_123_45) or (k141_109_17 and k141_119_4 and k141_123_45).
- Ubiquinol-8 [cytosol] + Trithionate [extracellular space] -> 4 H+ [cytosol] + Ubiquinone-8 [cytosol] + Sulfite [extracellular space] + Thiosulfate [extracellular space]. Trithionate Reductase, encoded by k141_87_33.
- 2 H+ [cytosol] + Menaquinol 8 [cytosol] + 0.5 O2 [cytosol] -> H2O [cytosol] + 2 H+ [periplasm] + Menaquinone 8 [cytosol]. Cytochrome oxidase bd (menaquinol-8: 2 protons) (periplasm), encoded by k141_15_9.
- H+ + Menaquinone 8 + NADH -> Menaquinol 8 + NAD+ in the cytosol. NADH dehydrogenase (menaquinone-8 & 0 protons), encoded by k141_87_124.
- Menaquinol 8 [cytosol] + Tetrathionate [periplasm] -> 2 H+ [periplasm] + Menaquinone 8 [cytosol] + 2 Thiosulfate [periplasm]. Tetrathionate Dehydrogenase menaquinone 8  periplasm, encoded by k141_87_33.
- 4 H+ [cytosol] + Menaquinone 8 [cytosol] + NADH [cytosol] -> 3 H+ [periplasm] + Menaquinol 8 [cytosol] + NAD+ [cytosol]. NADH dehydrogenase (menaquinone-8 & 3 protons) (periplasm) (EC 1.6.5.3), encoded by k141_87_124.
- Menaquinol 8 [cytosol] + Trithionate [periplasm] -> 4 H+ [cytosol] + Menaquinone 8 [cytosol] + Sulfite [periplasm] + Thiosulfate [periplasm]. Trithionate Reductase, encoded by k141_87_33.
- H+ + Menaquinone 8 + NADPH -> Menaquinol 8 + NADP+ in the cytosol. NADPH Quinone Reductase (Menaquinone-8), encoded by k141_132_10.
- 2-Demethylmenaquinone 8 [cytosol] + 4 H+ [cytosol] + NADH [cytosol] -> 2-Demethylmenaquinol 8 [cytosol] + 3 H+ [periplasm] + NAD+ [cytosol]. NADH dehydrogenase (demethylmenaquinone-8 & 3 protons) (periplasm) (EC 1.6.5.3), encoded by k141_87_124.
- 2-Demethylmenaquinol 8 [cytosol] + Tetrathionate [periplasm] -> 2-Demethylmenaquinone 8 [cytosol] + 2 H+ [periplasm] + 2 Thiosulfate [periplasm]. Tetrathionate Dehydrogenase Demethylmenaquinol 8 periplasm, encoded by k141_87_33.
- 2-Demethylmenaquinone 8 + H+ + NADH -> 2-Demethylmenaquinol 8 + NAD+ in the cytosol. NADH dehydrogenase (demethylmenaquinone-8 & 0 protons), encoded by k141_87_124.

Subsystem: Oxidative Phosphorylation